1496.6006.PATRIC.KEGGprot.bhi (csbl/cdifficile_diet_interactions): Valine, leucine and isoleucine degradation
Organism: an organism or community that the file does not name
6 reactions and 3 genes.
The model file names no subsystems; reactions are grouped by the subsystem or pathway that their identifiers have in BiGG, VMH, KEGG or MetaCyc, so a group may be only a fragment of its pathway.
Gene identifiers with a prefix, such as cdf:CD630_22060, appear to be sequence matches in KEGG and can belong to other species.

1. (S)-Methylmalonate semialdehyde:NAD+ oxidoreductase, EC 1.2.1.3
   3-Oxo-2-methylpropanoate + H2O + NAD <-> Methylmalonate + NADH + 2 H+  (cytosol)
   Genes: cdf:CD630_22060

2. Isovaleryl-Coa Dehydrogenase, EC 1.3.8.4, 1.3.99.10, 1.3.99.3
   Isovaleryl-CoA + FAD <-> Dimethylacryloyl-CoA + FADH2  (cytosol)
   Genes: psyt:DSAG12_01122

3. 3-methyl-2-oxobutanoate dehydrogenase, 4-Methyl-2-oxopentanoate transforming, EC 1.2.4.4
   4MOP + TPP + H+ <-> 3-Methyl-1-hydroxybutyl-TPP + CO2  (cytosol)
   Genes: vbs:EGM51_15505

4. 3-methyl-2-oxobutanoate dehydrogenase, 3-Methyl-2-oxopentanoate transforming, EC 1.2.4.4
   TPP + H+ + 3MOP <-> 2-Methyl-1-hydroxybutyl-TPP + CO2  (cytosol)
   Genes: vbs:EGM51_15505

5. 3-methyl-2-oxobutanoate dehydrogenase, 2-Methyl-1-hydroxypropyl-ThPP transforming, EC 1.2.4.4
   2-Methyl-1-hydroxypropyl-TPP + Lipoamide <-> TPP + S-(2-Methylpropionyl)-dihydrolipoamide  (cytosol)
   Genes: vbs:EGM51_15505

6. 3-methyl-2-oxobutanoate dehydrogenase, EC 1.2.4.4
   TPP + H+ + 3-Methyl-2-oxobutanoate <-> CO2 + 2-Methyl-1-hydroxypropyl-TPP  (cytosol)
   Genes: vbs:EGM51_15505